3,4,6-trichlorocatechol degradation in an organism or community that the file does not name
Subsystem of MGYG000316505.gff (ParkinsonLab/ChickenGIT_modeling), a genome-scale metabolic model of an organism or community that the file does not name. It holds 3 reactions and 1 gene.

1. 3-oxoadipate:NAD+ oxidoreductase (rxn02141_c0), EC 1.3.1.32
   H+ + NADH + Maleylacetate => NAD + 3-Oxoadipate  (cytosol)
   Genes: MGYG000316505_7_53212_51797
   KEGG R02988; MetaNetX MNXR107871

2. 3-oxoadipate:NADP+ oxidoreductase (rxn02142_c0), EC 1.3.1.32
   H+ + NADPH + Maleylacetate => NADP + 3-Oxoadipate  (cytosol)
   Genes: MGYG000316505_7_53212_51797
   KEGG R02989; MetaNetX MNXR107872

3. maleylacetate reductase (rxn16086_c0), EC 1.3.1.32
   H+ + NADH + 5-Methylmaleylacetate => NAD + 2-Methyl-3-oxoadipate  (cytosol)
   Genes: MGYG000316505_7_53212_51797